# Cardiolipin Biosynthesis CL(a-13:0/a-17:0/24:0/a-25:0) (SMP0418688, PW431642)

Organism: Mus musculus
Category: Metabolite Pathway / Metabolic
Propagated by homology from PW372001

## Description
Cardiolipin (CL) is an important component of the inner mitochondrial membrane where it constitutes about 20% of the total lipid composition. It is essential for the optimal function of numerous enzymes that are involved in mitochondrial energy metabolism (Wikipedia). Cardiolipin biosynthesis occurs mainly in the mitochondria, but there also exists an alternative synthesis route for CDP-diacylglycerol that takes place in the endoplasmic reticulum. This second route may supplement this pathway. All membrane-localized enzymes are coloured dark green in the image. First, dihydroxyacetone phosphate (or glycerone phosphate) from glycolysis is used by the cytosolic enzyme glycerol-3-phosphate dehydrogenase [NAD(+)] to synthesize sn-glycerol 3-phosphate. Second, the mitochondrial outer membrane enzyme glycerol-3-phosphate acyltransferase esterifies an acyl-group to the sn-1 position of sn-glycerol 3-phosphate to form 1-acyl-sn-glycerol 3-phosphate (lysophosphatidic acid or LPA). Third, the enzyme 1-acyl-sn-glycerol-3-phosphate acyltransferase converts LPA into phosphatidic acid (PA or 1,2-diacyl-sn-glycerol 3-phosphate) by esterifying an acyl-group to the sn-2 position of the glycerol backbone. PA is then transferred to the inner mitochondrial membrane to continue cardiolipin synthesis. Fourth, magnesium-dependent phosphatidate cytidylyltransferase catalyzes the conversion of PA into CDP-diacylglycerol. Fifth, CDP-diacylglycerol--glycerol-3-phosphate 3-phosphatidyltransferase synthesizes phosphatidylglycerophosphate (PGP). Sixth, phosphatidylglycerophosphatase and protein-tyrosine phosphatase dephosphorylates PGP to form phosphatidylglycerol (PG). Last, cardiolipin synthase catalyzes the synthesis of cardiolipin by transferring a phosphatidyl group from a second CDP-diacylglycerol to PG. It requires a divalent metal cation cofactor.

## Reactions among these elements
1. Dihydroxyacetone phosphate + NADH => Glycerol 3-phosphate + NAD; enzyme: Glycerol-3-phosphate dehydrogenase [NAD(+)], cytoplasmic (Gpd1)
2. Anteisotridecanoyl-CoA + Glycerol 3-phosphate => Coenzyme A + LysoPA(a-13:0/0:0); enzyme: Glycerol-3-phosphate acyltransferase
3. LysoPA(a-13:0/0:0) + Anteisoheptadecanoyl-CoA => PA(a-13:0/a-17:0) + Coenzyme A; enzyme: 1-Acyl-sn-glycerol-3-phosphate acyltransferase epsilon
4. Cytidine triphosphate + PA(a-13:0/a-17:0) => Pyrophosphate + CDP-DG(a-13:0/a-17:0); enzyme: Phosphatidate cytidylyltransferase 2
5. CDP-DG(a-13:0/a-17:0) + Glycerol 3-phosphate => PGP(a-13:0/a-17:0) + Cytidine monophosphate; enzyme: CDP-diacylglycerol--glycerol-3-phosphate 3-phosphatidyltransferase, mitochondrial

## Proteins
Glycerol-3-phosphate dehydrogenase [NAD(+)], cytoplasmic (Gpd1, P13707); Glycerol-3-phosphate dehydrogenase [NAD(+)], cytoplasmic (Gpd1, Q5DTS5); 1-Acyl-sn-glycerol-3-phosphate acyltransferase epsilon (Agpat5, Q9D1E8); 1-acyl-sn-glycerol-3-phosphate acyltransferase epsilon (Agpat5, Q8CGN6); Phosphatidate cytidylyltransferase 2 (Cds2, Q99L43); Phosphatidate cytidylyltransferase 2 (Cds2, Q6NSU1); CDP-diacylglycerol--glycerol-3-phosphate 3-phosphatidyltransferase, mitochondrial (Pgs1, Q8BHF7); CDP-diacylglycerol--glycerol-3-phosphate 3-phosphatidyltransferase, mitochondrial (Pgs1, Q8R4R7); Phosphatidylglycerophosphatase and protein-tyrosine phosphatase 1 (Ptpmt1, Q66GT5); Phosphatidylglycerophosphatase and protein-tyrosine phosphatase 1 (Ptpmt1, Q9D622); Glycerol-3-phosphate acyltransferase; Cardiolipin synthase

## Genes in the diagram
Gpam, Crls1

## Metabolites
Anteisoheptadecanoyl-CoA; Anteisotridecanoyl-CoA; CDP-DG(a-13:0/a-17:0); Coenzyme A; Cytidine monophosphate; Cytidine triphosphate; Dihydroxyacetone phosphate; Glycerol 3-phosphate; Hydrogen Ion; LysoPA(a-13:0/0:0); NAD; NADH; PA(a-13:0/a-17:0); PG(16:0/16:0); PGP(a-13:0/a-17:0); Phosphate; Pyrophosphate; Water

## References
PMID 3027100, PMID 3755721, PMID 3015943, PMID 1721057, PMID 16682971, PMID 16141072